Reactions with no subsystem in an organism or community that the file does not name (part 10 of 10)
Subsystem of OGnewestmodelSEPT21 (diCenzo-Lab/011_2023_Soybean_FBA), a genome-scale metabolic model of an organism or community that the file does not name. It holds 1450 reactions and 5184 genes.

- Root_FUM + Root_WATER → Root_MAL in the mitochondrion. Root R FUMHYDR-RXN m, encoded by Root_GN7V-66579 or Root_GN7V-57502 or Root_GN7V-60779 or Root_GN7V-63142.
- Root_ACETALD + Root_NAD + Root_WATER → Root_ACET + Root_NADH + 2 Root_PROTON in the mitochondrion. Root R RXN66-3 m, encoded by Root_GN7V-61820 or Root_GN7V-52123 or Root_GN7V-51587 or Root_GN7V-51236 or Root_GN7V-44597 or Root_GN7V-60209 or Root_GN7V-61964 or Root_GN7V-49137 or Root_GN7V-43049.
- Root_TRANS-3-METHYL-GLUTACONYL-COA + Root_WATER → Root_3-HYDROXY-3-METHYL-GLUTARYL-COA in the mitochondrion. Root R METHYLGLUTACONYL-COA-HYDRATASE-RXN m, encoded by Root_GN7V-49798 or Root_GN7V-54738.
- Root_3-HYDROXY-3-METHYL-GLUTARYL-COA → Root_3-KETOBUTYRATE + Root_ACETYL-COA in the mitochondrion. Root R HYDROXYMETHYLGLUTARYL-COA-LYASE-RXN m, encoded by Root_GN7V-45265 or Root_GN7V-53645 or Root_GN7V-56523 or Root_GN7V-61095 or Root_GN7V-62477.
- Root_ETF-Reduced + Root_Ubiquinones → Root_ETF-Oxidized + Root_PROTON + Root_Ubiquinols in the mitochondrion. Root R 1.5.5.1-RXN m, encoded by Root_GN7V-65935 or Root_GN7V-43893.
- Root_ETF-Oxidized + Root_PRO → Root_ETF-Reduced + Root_L-DELTA1-PYRROLINE_5-CARBOXYLATE in the mitochondrion. Root R PROLINE-DEHYDROGENASE m, no gene assigned.
- Root_AMINO-OH-HYDROXYMETHYL-DIHYDROPTERIDINE + Root_ATP → Root_AMP + Root_DIHYDROPTERIN-CH2OH-PP + Root_PROTON in the mitochondrion. Root R H2PTERIDINEPYROPHOSPHOKIN-RXN m, encoded by Root_GN7V-55034 or Root_GN7V-46711.
- Root_DIHYDROPTERIN-CH2OH-PP + Root_P-AMINO-BENZOATE → Root_7-8-DIHYDROPTEROATE + Root_PPI in the mitochondrion. Root R H2PTEROATESYNTH-RXN m, no gene assigned.
- Nodule_2-KETOGLUTARATE + Nodule_MNXM32 ⇌ Nodule_MNXM23 + Nodule_MNXM89557 in the compartment x. Nodule R ALANINE-AMINOTRANSFERASE-RXN x, encoded by Nodule_GN7V-64082.
- Nodule_GLYOX + Nodule_MNXM32 ⇌ Nodule_MNXM23 + Nodule_MNXM29 in the compartment x. Nodule R ALANINE--GLYOXYLATE-AMINOTRANSFERASE-RXN x, encoded by Nodule_GN7V-45255.
- Nodule_2-KETOGLUTARATE + Nodule_MNXM29 ⇌ Nodule_GLYOX + Nodule_MNXM89557 in the compartment x. Nodule R GLYCINE-AMINOTRANSFERASE-RXN x, encoded by Nodule_GN7V-45255.
- Nodule_ACETYL-COA + Nodule_GLYOX + Nodule_MNXM2 → Nodule_CO-A + Nodule_MNXM1 + Nodule_MNXM98 in the compartment x. Nodule R MALSYN-RXN x, encoded by Nodule_GN7V-47551.
- Nodule_ACET + Nodule_ATP + Nodule_CO-A → Nodule_ACETYL-COA + Nodule_AMP + Nodule_PPI in the compartment x. Nodule R ACETATE--COA-LIGASE-RXN x, encoded by Nodule_GN7V-45906.
- Nodule_ACETYL-COA + Nodule_MNXM2 + Nodule_OXALACETIC_ACID → Nodule_CO-A + Nodule_MNXM131 + Nodule_MNXM1 in the compartment x. Nodule R CITSYN-RXN x, encoded by Nodule_GN7V-42225.
- Nodule_CPD-5821 + Nodule_MNXM1 → Nodule_MNXM13 + Nodule_S-ALLANTOIN in the compartment x. Nodule R RXN-6201 x, encoded by Nodule_GN7V-51170.
- Nodule_MNXM2 + Nodule_PPI → Nodule_MNXM1 + 2 Nodule_MNXM9 in the compartment x. Nodule R INORGPYROPHOSPHAT-RXN x, encoded by Nodule_GN7V-56475.
- Nodule_2-KETOGLUTARATE + Nodule_MNXM42 ⇌ Nodule_MNXM89557 + Nodule_OXALACETIC_ACID in the compartment x. Nodule R ASPAMINOTRANS-RXN x, encoded by Nodule_GN7V-43846.
- Nodule_MNXM98 + Nodule_NAD ⇌ Nodule_MNXM1 + Nodule_NADH + Nodule_OXALACETIC_ACID in the compartment p. Nodule R MALATE-DEH-RXN p, encoded by Nodule_GN7V-55246 or Nodule_GN7V-41749 or Nodule_GN7V-41749 or Nodule_GN7V-55246.
- Nodule_GAP + Nodule_MNXM9 + Nodule_NAD ⇌ Nodule_DPG + Nodule_MNXM1 + Nodule_NADH in the compartment p. Nodule R GAPOXNPHOSPHN-RXN p, encoded by Nodule_GN7V-58526.
- Nodule_ATP + Nodule_MNXM126 ⇌ Nodule_ADP + Nodule_DPG in the compartment p. Nodule R PHOSGLYPHOS-RXN p, encoded by Nodule_GN7V-48876 or Nodule_GN7V-54103.
- Nodule_ATP + Nodule_GDP ⇌ Nodule_ADP + Nodule_GTP in the compartment p. Nodule R GDPKIN-RXN p, encoded by Nodule_GN7V-52215.
- Nodule_5-P-BETA-D-RIBOSYL-AMINE + Nodule_ATP + Nodule_MNXM29 ⇌ Nodule_5-PHOSPHO-RIBOSYL-GLYCINEAMIDE + Nodule_ADP + Nodule_MNXM1 + Nodule_MNXM9 in the compartment p. Nodule R GLYRIBONUCSYN-RXN p, encoded by Nodule_GN7V-62561.
- Nodule_10-FORMYL-THF + Nodule_5-PHOSPHO-RIBOSYL-GLYCINEAMIDE → Nodule_5-P-RIBOSYL-N-FORMYLGLYCINEAMIDE + Nodule_MNXM1 + Nodule_THF in the compartment p. Nodule R GART-RXN p, encoded by Nodule_GN7V-60562.
- Nodule_5-P-RIBOSYL-N-FORMYLGLYCINEAMIDE + Nodule_ATP + Nodule_MNXM2 + Nodule_MNXM37 → Nodule_5-PHOSPHORIBOSYL-N-FORMYLGLYCINEAMIDINE + Nodule_ADP + Nodule_MNXM1 + Nodule_MNXM89557 + Nodule_MNXM9 in the compartment p. Nodule R FGAMSYN-RXN p, encoded by Nodule_GN7V-41482.
- Nodule_5-PHOSPHORIBOSYL-N-FORMYLGLYCINEAMIDINE + Nodule_ATP → Nodule_5-PHOSPHORIBOSYL-5-AMINOIMIDAZOLE + Nodule_ADP + Nodule_MNXM1 + Nodule_MNXM9 in the compartment p. Nodule R AIRS-RXN p, encoded by Nodule_GN7V-58031.
- Nodule_5-PHOSPHORIBOSYL-5-AMINOIMIDAZOLE + Nodule_MNXM13 → 2 Nodule_MNXM1 + Nodule_PHOSPHORIBOSYL-CARBOXY-AMINOIMIDAZOLE in the compartment p. Nodule R AIRCARBOXY-RXN p, encoded by Nodule_GN7V-61615.
- Nodule_MNXM126 + Nodule_NAD ⇌ Nodule_3-P-HYDROXYPYRUVATE + Nodule_MNXM1 + Nodule_NADH in the compartment p. Nodule R PGLYCDEHYDROG-RXN p, encoded by Nodule_GN7V-44543.
- Nodule_3-P-HYDROXYPYRUVATE + Nodule_MNXM89557 → Nodule_2-KETOGLUTARATE + Nodule_3-P-SERINE in the compartment p. Nodule R PSERTRANSAM-RXN p, encoded by Nodule_GN7V-40719.
- Nodule_2-KETOGLUTARATE + Nodule_MNXM42 ⇌ Nodule_MNXM89557 + Nodule_OXALACETIC_ACID in the compartment p. Nodule R ASPAMINOTRANS-RXN p, encoded by Nodule_GN7V-43846.
- Nodule_5-P-BETA-D-RIBOSYL-AMINE + Nodule_MNXM89557 + Nodule_PPI ⇌ Nodule_MNXM2 + Nodule_MNXM37 + Nodule_PRPP in the compartment p. Nodule R PRPPAMIDOTRANS-RXN p, encoded by Nodule_GN7V-43293.
- Nodule_FRUCTOSE-16-DIPHOSPHATE + Nodule_MNXM2 → Nodule_FRUCTOSE-6P + Nodule_MNXM9 in the compartment p. Nodule R F16BDEPHOS-RXN p, encoded by Nodule_GN7V-54730.
- Nodule_ATP + Nodule_FRUCTOSE-6P → Nodule_ADP + Nodule_FRUCTOSE-16-DIPHOSPHATE + Nodule_MNXM1 in the compartment p. Nodule R 6PFRUCTPHOS-RXN p, encoded by Nodule_GN7V-50393.
- Nodule_FRUCTOSE-16-DIPHOSPHATE ⇌ Nodule_DIHYDROXY-ACETONE-PHOSPHATE + Nodule_GAP in the compartment p. Nodule R F16ALDOLASE-RXN p, encoded by Nodule_GN7V-56214 or Nodule_GN7V-52776.
- Nodule_DIHYDROXY-ACETONE-PHOSPHATE + Nodule_ERYTHROSE-4P → Nodule_D-SEDOHEPTULOSE-1-7-P2 in the compartment p. Nodule R SEDOBISALDOL-RXN p, no gene assigned.
- Nodule_D-SEDOHEPTULOSE-1-7-P2 + Nodule_MNXM2 → Nodule_D-SEDOHEPTULOSE-7-P + Nodule_MNXM9 in the compartment p. Nodule R SEDOHEPTULOSE-BISPHOSPHATASE-RXN p, encoded by Nodule_GN7V-66369.
- Nodule_D-SEDOHEPTULOSE-7-P + Nodule_GAP ⇌ Nodule_RIBOSE-5P + Nodule_XYLULOSE-5-PHOSPHATE in the compartment p. Nodule R 1TRANSKETO-RXN p, encoded by Nodule_GN7V-52131.
- Nodule_ATP + Nodule_RIBOSE-5P → Nodule_AMP + Nodule_MNXM1 + Nodule_PRPP in the compartment p. Nodule R PRPPSYN-RXN p, encoded by Nodule_GN7V-49448.
- Nodule_AMP + Nodule_ATP → 2 Nodule_ADP in the compartment p. Nodule R ADENYL-KIN-RXN p, encoded by Nodule_GN7V-58443.
- Nodule_RIBOSE-5P ⇌ Nodule_RIBULOSE-5P in the compartment p. Nodule R RIB5PISOM-RXN p, encoded by Nodule_GN7V-49897.
- Nodule_RIBULOSE-5P ⇌ Nodule_XYLULOSE-5-PHOSPHATE in the compartment p. Nodule R RIBULP3EPIM-RXN p, encoded by Nodule_GN7V-41309.
- Nodule_D-SEDOHEPTULOSE-7-P + Nodule_GAP ⇌ Nodule_ERYTHROSE-4P + Nodule_FRUCTOSE-6P in the compartment p. Nodule R TRANSALDOL-RXN p, encoded by Nodule_GN7V-59280.
- Nodule_3-P-SERINE + Nodule_MNXM2 ⇌ Nodule_MNXM53 + Nodule_MNXM9 in the compartment p. Nodule R RXN0-5114 p, encoded by Nodule_GN7V-61152.
- Nodule_MNXM53 + Nodule_THF ⇌ Nodule_METHYLENE-THF + Nodule_MNXM29 + Nodule_MNXM2 in the compartment p. Nodule R GLYOHMETRANS-RXN p, encoded by Nodule_GN7V-52617.
- Nodule_MNXM2 + Nodule_PPI → Nodule_MNXM1 + 2 Nodule_MNXM9 in the compartment p. Nodule R INORGPYROPHOSPHAT-RXN p, encoded by Nodule_GN7V-56475.
- Nodule_GAP ⇌ Nodule_DIHYDROXY-ACETONE-PHOSPHATE in the compartment p. Nodule R TRIOSEPISOMERIZATION-RXN p, encoded by Nodule_GN7V-41195.
- Nodule_ATP + Nodule_MNXM42 + Nodule_PHOSPHORIBOSYL-CARBOXY-AMINOIMIDAZOLE → Nodule_ADP + Nodule_MNXM1 + Nodule_MNXM9 + Nodule_P-RIBOSYL-4-SUCCCARB-AMINOIMIDAZOLE in the compartment p. Nodule R SAICARSYN-RXN p, encoded by Nodule_GN7V-43873.
- Nodule_P-RIBOSYL-4-SUCCCARB-AMINOIMIDAZOLE → Nodule_AICAR + Nodule_MNXM93 in the compartment p. Nodule R AICARSYN-RXN p, encoded by Nodule_GN7V-54955.
- Nodule_10-FORMYL-THF + Nodule_AICAR → Nodule_PHOSPHORIBOSYL-FORMAMIDO-CARBOXAMIDE + Nodule_THF in the compartment p. Nodule R AICARTRANSFORM-RXN p, encoded by Nodule_GN7V-60094.
- Nodule_PHOSPHORIBOSYL-FORMAMIDO-CARBOXAMIDE → Nodule_IMP + Nodule_MNXM2 in the compartment p. Nodule R IMPCYCLOHYDROLASE-RXN p, encoded by Nodule_GN7V-60094.
- Nodule_GTP + Nodule_IMP + Nodule_MNXM42 → Nodule_ADENYLOSUCC + Nodule_GDP + 2 Nodule_MNXM1 + Nodule_MNXM9 in the compartment p. Nodule R ADENYLOSUCCINATE-SYNTHASE-RXN p, encoded by Nodule_GN7V-53115.
- Nodule_ADENYLOSUCC → Nodule_AMP + Nodule_MNXM93 in the compartment p. Nodule R AMPSYN-RXN p, encoded by Nodule_GN7V-54955.
- Nodule_MNXM131 → Nodule_THREO-DS-ISO-CITRATE in the cytosol. Nodule R RXN-14047 c, encoded by Nodule_GN7V-60027 or Nodule_GN7V-55513.
- Nodule_CPD-10330 ⇌ Nodule_CPD0-1108 in the cytosol. Nodule R RXN-14904 c, no gene assigned.
- Nodule_CPD0-1108 ⇌ Nodule_CPD-15818 in the cytosol. Nodule R RXN0-5305 c, no gene assigned.
- Nodule_MNXM275 ⇌ Nodule_MNXM126 in the cytosol. Nodule R RXN-15513 c, encoded by Nodule_GN7V-64313.
- Nodule_GDP-MANNOSE ⇌ Nodule_GDP-L-GALACTOSE in the cytosol. Nodule R RXN-1882 c, encoded by Nodule_GN7V-54869.
- Nodule_CPD-7078 ⇌ Nodule_GDP-L-GALACTOSE in the cytosol. Nodule R RXN-7772 c, encoded by Nodule_GN7V-54869.
- Nodule_GDP-MANNOSE → Nodule_CPD-7078 in the cytosol. Nodule R RXN-7771 c, encoded by Nodule_GN7V-54869.
- Nodule_2-KETOGLUTARATE + Nodule_MNXM94 → Nodule_INDOLE_PYRUVATE + Nodule_MNXM89557 in the cytosol. Nodule R TRYPTOPHAN-AMINOTRANSFERASE-RXN c, encoded by Nodule_GN7V-64082.
- Bacteroid_fe2 + Bacteroid_sufsesh → Bacteroid_cpdFe4S4 + Bacteroid_sufse in the cytosol. Bacteroid_rxnNifU, no gene assigned.
- Bacteroid_atp + Bacteroid_cpdFe4S4 + Bacteroid_gthox + Bacteroid_h + Bacteroid_hcit + Bacteroid_mobd + Bacteroid_pheme + Bacteroid_pydxn → Bacteroid_symCoF in the cytosol. Bacteroid_rxnSymCoF, no gene assigned.
- Bacteroid_fixed + 0.001 Bacteroid_symCoF → Bacteroid_nh3 in the cytosol. Bacteroid_convFixed, no gene assigned.
- Bacteroid_3hbcoa__R ⇌ Bacteroid_coa + Bacteroid_phb in the cytosol. Bacteroid_PHB_c, no gene assigned.
- Bacteroid_phb ⇌ Bacteroid_bhb in the cytosol. Bacteroid_PHB_DEPOLY_c, no gene assigned.
- 2 Leave_CPD-318 + Leave_NADH → 2 Leave_ASCORBATE + Leave_NAD + Leave_PROTON in the compartment x. Leave R 1.6.5.4-RXN x, encoded by Leave_GN7V-60314 or Leave_GN7V-64846 or Leave_GN7V-64895 or Leave_GN7V-65057 or Leave_GN7V-65194 or Leave_GN7V-65319 or Leave_GN7V-65856 or Leave_GN7V-65860 or Leave_GN7V-65893 or Leave_GN7V-65897 or Leave_GN7V-65905 or Leave_GN7V-66298 or Leave_GN7V-66336 or Leave_GN7V-66537 or Leave_GN7V-66601 or Leave_GN7V-66607 or Leave_GN7V-66681 or Leave_GN7V-66869 or Leave_GN7V-67176 or Leave_GN7V-41157 or Leave_GN7V-41163 or Leave_GN7V-41796 or Leave_GN7V-42686 or Leave_GN7V-43472 or Leave_GN7V-44372 or Leave_GN7V-44451 or Leave_GN7V-44600 or Leave_GN7V-44811 or Leave_GN7V-45317 or Leave_GN7V-48628 or Leave_GN7V-50328 or Leave_GN7V-50384 or Leave_GN7V-50498 or Leave_GN7V-50703 or Leave_GN7V-52090 or Leave_GN7V-52981 or Leave_GN7V-53167 or Leave_GN7V-53825 or Leave_GN7V-56514 or Leave_GN7V-57980 or Leave_GN7V-58018 or Leave_GN7V-58058 or Leave_GN7V-58964 or Leave_GN7V-60324 or Leave_GN7V-60710 or Leave_GN7V-60916 or Leave_GN7V-61695 or Leave_GN7V-62914 or Leave_GN7V-63637.
- Leave_ASCORBATE + Leave_HYDROGEN-PEROXIDE + Leave_PROTON → Leave_L-DEHYDRO-ASCORBATE + 2 Leave_WATER in the compartment x. Leave R L-ASCORBATE-PEROXIDASE-RXN x, encoded by Leave_GN7V-59729 or Leave_GN7V-41364.
- 2 Leave_GLUTATHIONE + Leave_L-DEHYDRO-ASCORBATE → Leave_ASCORBATE + Leave_OXIDIZED-GLUTATHIONE + Leave_PROTON in the compartment x. Leave R 1.8.5.1-RXN x, encoded by Leave_GN7V-48942 or Leave_GN7V-52337 or Leave_GN7V-63623 or Leave_GN7V-64803 or Leave_GN7V-65178 or Leave_GN7V-65483 or Leave_GN7V-65850 or Leave_GN7V-65899 or Leave_GN7V-66048 or Leave_GN7V-66098 or Leave_GN7V-66117 or Leave_GN7V-66372 or Leave_GN7V-66404 or Leave_GN7V-66953 or Leave_GN7V-67173 or Leave_GN7V-63573.
- 2 Leave_ASCORBATE + Leave_HYDROGEN-PEROXIDE + 2 Leave_PROTON → 2 Leave_CPD-318 + 2 Leave_WATER in the compartment x. Leave R RXN-3521 x, encoded by Leave_GN7V-64993 or Leave_GN7V-66229 or Leave_GN7V-66646 or Leave_GN7V-66899 or Leave_GN7V-67004 or Leave_GN7V-41364 or Leave_GN7V-41889 or Leave_GN7V-44035 or Leave_GN7V-46867 or Leave_GN7V-51371 or Leave_GN7V-51428 or Leave_GN7V-51969 or Leave_GN7V-53242 or Leave_GN7V-56637 or Leave_GN7V-57833 or Leave_GN7V-59729 or Leave_GN7V-61834 or Leave_GN7V-63811.
- 2 Leave_CPD-318 + Leave_NADPH → 2 Leave_ASCORBATE + Leave_NADP + Leave_PROTON in the compartment x. Leave R RXN-3522 x, encoded by Leave_GN7V-44811 or Leave_GN7V-50498.
- Leave_NADP + Leave_THREO-DS-ISO-CITRATE → Leave_2-KETOGLUTARATE + Leave_CARBON-DIOXIDE + Leave_NADPH in the compartment x. Leave R ISOCITDEH-RXN x, encoded by Leave_GN7V-41191 or Leave_GN7V-41964 or Leave_GN7V-49349 or Leave_GN7V-50896 or Leave_GN7V-54368 or Leave_GN7V-59138.
- Leave_2-KETOGLUTARATE + Leave_L-ALPHA-ALANINE ⇌ Leave_GLT + Leave_PYRUVATE in the compartment x. Leave R ALANINE-AMINOTRANSFERASE-RXN x, encoded by Leave_GN7V-46060 or Leave_GN7V-51425 or Leave_GN7V-59124 or Leave_GN7V-53081 or Leave_GN7V-64082 or Leave_GN7V-42853.
- Leave_2-KETOGLUTARATE + Leave_L-ASPARTATE ⇌ Leave_GLT + Leave_OXALACETIC_ACID in the compartment x. Leave R ASPAMINOTRANS-RXN x, encoded by Leave_GN7V-55492 or Leave_GN7V-63780 or Leave_GN7V-48344 or Leave_GN7V-50509 or Leave_GN7V-62172 or Leave_GN7V-48800 or Leave_GN7V-43846 or Leave_GN7V-49869 or Leave_GN7V-49377 or Leave_GN7V-47897 or Leave_GN7V-47759 or Leave_GN7V-47635 or Leave_GN7V-61625 or Leave_GN7V-50050 or Leave_GN7V-42854 or Leave_GN7V-64674.
- Leave_2-KETOGLUTARATE + Leave_GLY ⇌ Leave_GLT + Leave_GLYOX in the compartment x. Leave R GLYCINE-AMINOTRANSFERASE-RXN x, encoded by Leave_GN7V-46060 or Leave_GN7V-51425 or Leave_GN7V-59731 or Leave_GN7V-45255 or Leave_GN7V-56967.
- Leave_GLYOX + Leave_L-ALPHA-ALANINE ⇌ Leave_GLY + Leave_PYRUVATE in the compartment x. Leave R ALANINE--GLYOXYLATE-AMINOTRANSFERASE-RXN x, encoded by Leave_GN7V-46060 or Leave_GN7V-51425 or Leave_GN7V-59731 or Leave_GN7V-66223 or Leave_GN7V-66748 or Leave_GN7V-40656 or Leave_GN7V-41377 or Leave_GN7V-45255 or Leave_GN7V-46142 or Leave_GN7V-49174 or Leave_GN7V-51006 or Leave_GN7V-56967 or Leave_GN7V-58272 or Leave_GN7V-62119.
- Leave_GLYOX + Leave_SER ⇌ Leave_GLY + Leave_OH-PYR in the compartment x. Leave R SERINE-GLYOXYLATE-AMINOTRANSFERASE-RXN x, encoded by Leave_GN7V-59731 or Leave_GN7V-45255 or Leave_GN7V-56967.
- Leave_NADH + Leave_OH-PYR + Leave_PROTON → Leave_GLYCERATE + Leave_NAD in the compartment x. Leave R HYDROXYPYRUVATE-REDUCTASE-RXN-NAD x, encoded by Leave_GN7V-64068 or Leave_GN7V-45054 or Leave_GN7V-56462 or Leave_GN7V-64381 or Leave_GN7V-60593 or Leave_GN7V-42099 or Leave_GN7V-52671 or Leave_GN7V-41339 or Leave_GN7V-46541 or Leave_GN7V-60785 or Leave_GN7V-42787 or Leave_GN7V-65787 or Leave_GN7V-66173.
- Leave_ARACHIDOYL-COA + Leave_CO-A + Leave_FAD + Leave_NAD + Leave_WATER → Leave_ACETYL-COA + Leave_FADH2 + Leave_NADH + Leave_STEAROYL-COA in the compartment x. Leave R Arachidoyl-CoA oxi x, no gene assigned.
- 2 Leave_ACETYL-COA ⇌ Leave_ACETOACETYL-COA + Leave_CO-A in the compartment x. Leave R ACETYL-COA-ACETYLTRANSFER-RXN x, encoded by Leave_GN7V-51440 or Leave_GN7V-48250 or Leave_GN7V-47291 or Leave_GN7V-40728.
- Leave_ARACHIDIC_ACID + Leave_ATP + Leave_CO-A → Leave_AMP + Leave_ARACHIDOYL-COA + Leave_PPI in the compartment x. Leave R Arachidate ACT x, no gene assigned.
- Leave_PPI + Leave_WATER → Leave_PROTON + 2 Leave_Pi in the compartment x. Leave R INORGPYROPHOSPHAT-RXN x, encoded by Leave_GN7V-46444 or Leave_GN7V-49466 or Leave_GN7V-46090 or Leave_GN7V-64113 or Leave_GN7V-62885 or Leave_GN7V-45335 or Leave_GN7V-56475 or Leave_GN7V-59272 or Leave_GN7V-47792 or Leave_GN7V-47565 or Leave_GN7V-47076 or Leave_GN7V-53102 or Leave_GN7V-53619 or Leave_GN7V-65081 or Leave_GN7V-65632 or Leave_GN7V-66359 or Leave_GN7V-41666 or Leave_GN7V-42119 or Leave_GN7V-43763 or Leave_GN7V-45923 or Leave_GN7V-49114 or Leave_GN7V-49735 or Leave_GN7V-50412 or Leave_GN7V-51924 or Leave_GN7V-52041 or Leave_GN7V-52653 or Leave_GN7V-52861 or Leave_GN7V-54500 or Leave_GN7V-55259 or Leave_GN7V-55782 or Leave_GN7V-56148 or Leave_GN7V-56190 or Leave_GN7V-56434 or Leave_GN7V-58080 or Leave_GN7V-59401 or Leave_GN7V-59535 or Leave_GN7V-60217 or Leave_GN7V-60448 or Leave_GN7V-60665 or Leave_GN7V-61407 or Leave_GN7V-63272 or Leave_GN7V-64459.
- Leave_GLUTACONYL-COA + Leave_PROTON → Leave_CARBON-DIOXIDE + Leave_CROTONYL-COA in the compartment x. Leave R GLUTACONYL-COA-DECARBOXYLASE-RXN x, no gene assigned.
- Leave_CROTONYL-COA + Leave_WATER → Leave_CPD-650 in the compartment x. Leave R 3-HYDROXBUTYRYL-COA-DEHYDRATASE-RXN x, encoded by Leave_GN7V-51052 or Leave_GN7V-50298 or Leave_GN7V-63183 or Leave_GN7V-53868 or Leave_GN7V-60682 or Leave_GN7V-66931.
- Leave_CPD-650 + Leave_NAD → Leave_ACETOACETYL-COA + Leave_NADH + Leave_PROTON in the compartment x. Leave R BHBDCLOS-RXN x, encoded by Leave_GN7V-51052 or Leave_GN7V-60682 or Leave_GN7V-53868.
- Leave_MAL + Leave_NAD ⇌ Leave_NADH + Leave_OXALACETIC_ACID + Leave_PROTON in the compartment x. Leave R MALATE-DEH-RXN x, encoded by Leave_GN7V-64411 or Leave_GN7V-63744 or Leave_GN7V-62670 or Leave_GN7V-61234 or Leave_GN7V-60222 or Leave_GN7V-58493 or Leave_GN7V-55246 or Leave_GN7V-52413 or Leave_GN7V-51674 or Leave_GN7V-43584 or Leave_GN7V-43515 or Leave_GN7V-41749 or Leave_GN7V-41749 or Leave_GN7V-43515 or Leave_GN7V-43584 or Leave_GN7V-51674 or Leave_GN7V-52413 or Leave_GN7V-55246 or Leave_GN7V-58493 or Leave_GN7V-60222 or Leave_GN7V-61234 or Leave_GN7V-62670 or Leave_GN7V-63744 or Leave_GN7V-64411.
- Leave_NADPH + Leave_OXIDIZED-GLUTATHIONE + Leave_PROTON → 2 Leave_GLUTATHIONE + Leave_NADP in the compartment x. Leave R GLUTATHIONE-REDUCT-NADPH-RXN x, encoded by Leave_GN7V-65802 or Leave_GN7V-67290 or Leave_GN7V-43768 or Leave_GN7V-49552 or Leave_GN7V-51135 or Leave_GN7V-58185 or Leave_GN7V-60196.
- Leave_CPD-5821 + Leave_PROTON → Leave_CARBON-DIOXIDE + Leave_S-ALLANTOIN in the compartment x. Leave R RXN-6201 x, encoded by Leave_GN7V-51170 or Leave_GN7V-52127.
- Leave_ATP + 8 Leave_CO-A + 7 Leave_NAD + 7 Leave_OXYGEN-MOLECULE + Leave_PALMITATE + 7 Leave_WATER → 8 Leave_ACETYL-COA + Leave_AMP + 7 Leave_HYDROGEN-PEROXIDE + 7 Leave_NADH + Leave_PPI + 7 Leave_PROTON in the compartment x. Leave R Beta Oxidation x, no gene assigned.
- Leave_ACETYL-COA + Leave_GLYOX + Leave_WATER → Leave_CO-A + Leave_MAL + Leave_PROTON in the compartment x. Leave R MALSYN-RXN x, encoded by Leave_GN7V-46910 or Leave_GN7V-47551 or Leave_GN7V-62364.
- Leave_CO-A + Leave_FAD + Leave_NAD + Leave_PALMITYL-COA + Leave_WATER → Leave_ACETYL-COA + Leave_FADH2 + Leave_NADH + Leave_TETRADECANOYL-COA in the compartment x. Leave R Palmityl-CoA oxi x, no gene assigned.
- Leave_FADH2 + Leave_OXYGEN-MOLECULE → Leave_FAD + Leave_HYDROGEN-PEROXIDE + Leave_PROTON in the compartment x. Leave R FAD reg x, no gene assigned.
- Leave_CO-A + Leave_FAD + Leave_NAD + Leave_STEAROYL-COA + Leave_WATER → Leave_ACETYL-COA + Leave_FADH2 + Leave_NADH + Leave_PALMITYL-COA in the compartment x. Leave R Stearoyl-CoA oxi x, no gene assigned.
- 6 Leave_CO-A + 6 Leave_FAD + 6 Leave_NAD + Leave_TETRADECANOYL-COA + 6 Leave_WATER → 7 Leave_ACETYL-COA + 6 Leave_FADH2 + 6 Leave_NADH in the compartment x. Leave R Tetradecanoyl-CoA oxi x, no gene assigned.
- 2 Leave_HYDROGEN-PEROXIDE → Leave_OXYGEN-MOLECULE + 2 Leave_WATER in the compartment x. Leave R CATAL-RXN x, encoded by Leave_GN7V-61479 or Leave_GN7V-48619 or Leave_GN7V-48124 or Leave_GN7V-53454.
- Leave_GLYCOLLATE + Leave_OXYGEN-MOLECULE → Leave_GLYOX + Leave_HYDROGEN-PEROXIDE in the compartment x. Leave R RXN-969 x, no gene assigned.
- Leave_OXYGEN-MOLECULE + Leave_URATE + Leave_WATER → Leave_5-HYDROXYISOURATE + Leave_HYDROGEN-PEROXIDE in the compartment x. Leave R URATE-OXIDASE-RXN x, encoded by Leave_GN7V-67280 or Leave_GN7V-41047 or Leave_GN7V-52222.
- Leave_5-HYDROXYISOURATE + Leave_WATER → Leave_CPD-5821 + Leave_PROTON in the compartment x. Leave R 3.5.2.17-RXN x, encoded by Leave_GN7V-57362 or Leave_GN7V-50726 or Leave_GN7V-51170 or Leave_GN7V-52127 or Leave_GN7V-55675 or Leave_GN7V-61315 or Leave_G-10283.
- Leave_ATP + Leave_TYR-tRNAs + Leave_TYR → Leave_AMP + Leave_Charged-TYR-tRNAs + Leave_PPI in the cytosol. Leave R TYROSINE--TRNA-LIGASE-RXN c, encoded by Leave_GN7V-44563 or Leave_GN7V-48437 or Leave_GN7V-52011 or Leave_GN7V-53270 or Leave_GN7V-58980.
- 2 Root_CPD-318 + Root_NADH → 2 Root_ASCORBATE + Root_NAD + Root_PROTON in the compartment x. Root R 1.6.5.4-RXN x, encoded by Root_GN7V-60314 or Root_GN7V-64846 or Root_GN7V-64895 or Root_GN7V-65057 or Root_GN7V-65194 or Root_GN7V-65319 or Root_GN7V-65856 or Root_GN7V-65860 or Root_GN7V-65893 or Root_GN7V-65897 or Root_GN7V-65905 or Root_GN7V-66298 or Root_GN7V-66336 or Root_GN7V-66537 or Root_GN7V-66601 or Root_GN7V-66607 or Root_GN7V-66681 or Root_GN7V-66869 or Root_GN7V-67176 or Root_GN7V-41157 or Root_GN7V-41163 or Root_GN7V-41796 or Root_GN7V-42686 or Root_GN7V-43472 or Root_GN7V-44372 or Root_GN7V-44451 or Root_GN7V-44600 or Root_GN7V-44811 or Root_GN7V-45317 or Root_GN7V-48628 or Root_GN7V-50328 or Root_GN7V-50384 or Root_GN7V-50498 or Root_GN7V-50703 or Root_GN7V-52090 or Root_GN7V-52981 or Root_GN7V-53167 or Root_GN7V-53825 or Root_GN7V-56514 or Root_GN7V-57980 or Root_GN7V-58018 or Root_GN7V-58058 or Root_GN7V-58964 or Root_GN7V-60324 or Root_GN7V-60710 or Root_GN7V-60916 or Root_GN7V-61695 or Root_GN7V-62914 or Root_GN7V-63637.
- Root_ASCORBATE + Root_HYDROGEN-PEROXIDE + Root_PROTON → Root_L-DEHYDRO-ASCORBATE + 2 Root_WATER in the compartment x. Root R L-ASCORBATE-PEROXIDASE-RXN x, encoded by Root_GN7V-59729 or Root_GN7V-41364.
- 2 Root_GLUTATHIONE + Root_L-DEHYDRO-ASCORBATE → Root_ASCORBATE + Root_OXIDIZED-GLUTATHIONE + Root_PROTON in the compartment x. Root R 1.8.5.1-RXN x, encoded by Root_GN7V-48942 or Root_GN7V-52337 or Root_GN7V-63623 or Root_GN7V-64803 or Root_GN7V-65178 or Root_GN7V-65483 or Root_GN7V-65850 or Root_GN7V-65899 or Root_GN7V-66048 or Root_GN7V-66098 or Root_GN7V-66117 or Root_GN7V-66372 or Root_GN7V-66404 or Root_GN7V-66953 or Root_GN7V-67173 or Root_GN7V-63573.
- 2 Root_ASCORBATE + Root_HYDROGEN-PEROXIDE + 2 Root_PROTON → 2 Root_CPD-318 + 2 Root_WATER in the compartment x. Root R RXN-3521 x, encoded by Root_GN7V-64993 or Root_GN7V-66229 or Root_GN7V-66646 or Root_GN7V-66899 or Root_GN7V-67004 or Root_GN7V-41364 or Root_GN7V-41889 or Root_GN7V-44035 or Root_GN7V-46867 or Root_GN7V-51371 or Root_GN7V-51428 or Root_GN7V-51969 or Root_GN7V-53242 or Root_GN7V-56637 or Root_GN7V-57833 or Root_GN7V-59729 or Root_GN7V-61834 or Root_GN7V-63811.
- 2 Root_CPD-318 + Root_NADPH → 2 Root_ASCORBATE + Root_NADP + Root_PROTON in the compartment x. Root R RXN-3522 x, encoded by Root_GN7V-44811 or Root_GN7V-50498.
- Root_NADP + Root_THREO-DS-ISO-CITRATE → Root_2-KETOGLUTARATE + Root_CARBON-DIOXIDE + Root_NADPH in the compartment x. Root R ISOCITDEH-RXN x, encoded by Root_GN7V-41191 or Root_GN7V-41964 or Root_GN7V-49349 or Root_GN7V-50896 or Root_GN7V-54368 or Root_GN7V-59138.
- Root_2-KETOGLUTARATE + Root_L-ALPHA-ALANINE ⇌ Root_GLT + Root_PYRUVATE in the compartment x. Root R ALANINE-AMINOTRANSFERASE-RXN x, encoded by Root_GN7V-46060 or Root_GN7V-51425 or Root_GN7V-59124 or Root_GN7V-53081 or Root_GN7V-64082 or Root_GN7V-42853.
- Root_2-KETOGLUTARATE + Root_L-ASPARTATE ⇌ Root_GLT + Root_OXALACETIC_ACID in the compartment x. Root R ASPAMINOTRANS-RXN x, encoded by Root_GN7V-55492 or Root_GN7V-63780 or Root_GN7V-48344 or Root_GN7V-50509 or Root_GN7V-62172 or Root_GN7V-48800 or Root_GN7V-43846 or Root_GN7V-49869 or Root_GN7V-49377 or Root_GN7V-47897 or Root_GN7V-47759 or Root_GN7V-47635 or Root_GN7V-61625 or Root_GN7V-50050 or Root_GN7V-42854 or Root_GN7V-64674.
- Root_2-KETOGLUTARATE + Root_GLY ⇌ Root_GLT + Root_GLYOX in the compartment x. Root R GLYCINE-AMINOTRANSFERASE-RXN x, encoded by Root_GN7V-46060 or Root_GN7V-51425 or Root_GN7V-59731 or Root_GN7V-45255 or Root_GN7V-56967.
- Root_GLYOX + Root_L-ALPHA-ALANINE ⇌ Root_GLY + Root_PYRUVATE in the compartment x. Root R ALANINE--GLYOXYLATE-AMINOTRANSFERASE-RXN x, encoded by Root_GN7V-46060 or Root_GN7V-51425 or Root_GN7V-59731 or Root_GN7V-66223 or Root_GN7V-66748 or Root_GN7V-40656 or Root_GN7V-41377 or Root_GN7V-45255 or Root_GN7V-46142 or Root_GN7V-49174 or Root_GN7V-51006 or Root_GN7V-56967 or Root_GN7V-58272 or Root_GN7V-62119.
- Root_ACETYL-COA + Root_GLYOX + Root_WATER → Root_CO-A + Root_MAL + Root_PROTON in the compartment x. Root R MALSYN-RXN x, encoded by Root_GN7V-46910 or Root_GN7V-47551 or Root_GN7V-62364.
- Root_ACET + Root_ATP + Root_CO-A → Root_ACETYL-COA + Root_AMP + Root_PPI in the compartment x. Root R ACETATE--COA-LIGASE-RXN x, encoded by Root_GN7V-64443 or Root_GN7V-64134 or Root_GN7V-62579 or Root_GN7V-55356 or Root_GN7V-54760 or Root_GN7V-64601 or Root_GN7V-66135 or Root_GN7V-66698 or Root_GN7V-45324 or Root_GN7V-45906 or Root_GN7V-48352 or Root_GN7V-52612 or Root_GN7V-53208 or Root_GN7V-61052.
- 2 Root_ACETYL-COA ⇌ Root_ACETOACETYL-COA + Root_CO-A in the compartment x. Root R ACETYL-COA-ACETYLTRANSFER-RXN x, encoded by Root_GN7V-51440 or Root_GN7V-48250 or Root_GN7V-47291 or Root_GN7V-40728.
- Root_PPI + Root_WATER → Root_PROTON + 2 Root_Pi in the compartment x. Root R INORGPYROPHOSPHAT-RXN x, encoded by Root_GN7V-46444 or Root_GN7V-49466 or Root_GN7V-46090 or Root_GN7V-64113 or Root_GN7V-62885 or Root_GN7V-45335 or Root_GN7V-56475 or Root_GN7V-59272 or Root_GN7V-47792 or Root_GN7V-47565 or Root_GN7V-47076 or Root_GN7V-53102 or Root_GN7V-53619 or Root_GN7V-65081 or Root_GN7V-65632 or Root_GN7V-66359 or Root_GN7V-41666 or Root_GN7V-42119 or Root_GN7V-43763 or Root_GN7V-45923 or Root_GN7V-49114 or Root_GN7V-49735 or Root_GN7V-50412 or Root_GN7V-51924 or Root_GN7V-52041 or Root_GN7V-52653 or Root_GN7V-52861 or Root_GN7V-54500 or Root_GN7V-55259 or Root_GN7V-55782 or Root_GN7V-56148 or Root_GN7V-56190 or Root_GN7V-56434 or Root_GN7V-58080 or Root_GN7V-59401 or Root_GN7V-59535 or Root_GN7V-60217 or Root_GN7V-60448 or Root_GN7V-60665 or Root_GN7V-61407 or Root_GN7V-63272 or Root_GN7V-64459.
- Root_GLUTACONYL-COA + Root_PROTON → Root_CARBON-DIOXIDE + Root_CROTONYL-COA in the compartment x. Root R GLUTACONYL-COA-DECARBOXYLASE-RXN x, no gene assigned.
- Root_CROTONYL-COA + Root_WATER → Root_CPD-650 in the compartment x. Root R 3-HYDROXBUTYRYL-COA-DEHYDRATASE-RXN x, encoded by Root_GN7V-51052 or Root_GN7V-50298 or Root_GN7V-63183 or Root_GN7V-53868 or Root_GN7V-60682 or Root_GN7V-66931.
- Root_CPD-650 + Root_NAD → Root_ACETOACETYL-COA + Root_NADH + Root_PROTON in the compartment x. Root R BHBDCLOS-RXN x, encoded by Root_GN7V-51052 or Root_GN7V-60682 or Root_GN7V-53868.
- Root_MAL + Root_NAD ⇌ Root_NADH + Root_OXALACETIC_ACID + Root_PROTON in the compartment x. Root R MALATE-DEH-RXN x, encoded by Root_GN7V-64411 or Root_GN7V-63744 or Root_GN7V-62670 or Root_GN7V-61234 or Root_GN7V-60222 or Root_GN7V-58493 or Root_GN7V-55246 or Root_GN7V-52413 or Root_GN7V-51674 or Root_GN7V-43584 or Root_GN7V-43515 or Root_GN7V-41749 or Root_GN7V-41749 or Root_GN7V-43515 or Root_GN7V-43584 or Root_GN7V-51674 or Root_GN7V-52413 or Root_GN7V-55246 or Root_GN7V-58493 or Root_GN7V-60222 or Root_GN7V-61234 or Root_GN7V-62670 or Root_GN7V-63744 or Root_GN7V-64411.
- Root_NADPH + Root_OXIDIZED-GLUTATHIONE + Root_PROTON → 2 Root_GLUTATHIONE + Root_NADP in the compartment x. Root R GLUTATHIONE-REDUCT-NADPH-RXN x, encoded by Root_GN7V-65802 or Root_GN7V-67290 or Root_GN7V-43768 or Root_GN7V-49552 or Root_GN7V-51135 or Root_GN7V-58185 or Root_GN7V-60196.
- Root_CPD-5821 + Root_PROTON → Root_CARBON-DIOXIDE + Root_S-ALLANTOIN in the compartment x. Root R RXN-6201 x, encoded by Root_GN7V-51170 or Root_GN7V-52127.
- Root_5-HYDROXYISOURATE + Root_WATER → Root_CPD-5821 + Root_PROTON in the compartment x. Root R 3.5.2.17-RXN x, encoded by Root_GN7V-57362 or Root_GN7V-50726 or Root_GN7V-51170 or Root_GN7V-52127 or Root_GN7V-55675 or Root_GN7V-61315 or Root_G-10283.
- Root_OXYGEN-MOLECULE + Root_SO3 + Root_WATER → Root_HYDROGEN-PEROXIDE + Root_SULFATE in the compartment x. Root R SULFITE-OXIDASE-RXN x, encoded by Root_GN7V-41273 or Root_GN7V-54011.
- 2 Root_HYDROGEN-PEROXIDE → Root_OXYGEN-MOLECULE + 2 Root_WATER in the compartment x. Root R CATAL-RXN x, encoded by Root_GN7V-61479 or Root_GN7V-48619 or Root_GN7V-48124 or Root_GN7V-53454.
- Root_GLYCOLLATE + Root_OXYGEN-MOLECULE → Root_GLYOX + Root_HYDROGEN-PEROXIDE in the compartment x. Root R RXN-969 x, no gene assigned.
- Root_OXYGEN-MOLECULE + Root_URATE + Root_WATER → Root_5-HYDROXYISOURATE + Root_HYDROGEN-PEROXIDE in the compartment x. Root R URATE-OXIDASE-RXN x, encoded by Root_GN7V-67280 or Root_GN7V-41047 or Root_GN7V-52222.
- 0.25 Root_ATP → 0.25 Root_ADP + Root_MG+2 + 0.25 Root_PROTON + 0.25 Root_Pi in the cytosol. Root R Mg tx, no gene assigned.
- 0.25 Root_ATP → 0.25 Root_ADP + Root_AMMONIUM + 0.25 Root_PROTON + 0.25 Root_Pi in the cytosol. Root R NH4 tx, no gene assigned. Closed in the default model.
- Root_ATP + Root_PYRIDOXINE → Root_ADP + Root_PROTON + Root_PYRIDOXINE-5P in the cytosol. Root R PNKIN-RXN c, encoded by Root_GN7V-42051 or Root_GN7V-57000.
- Root_ATP + Root_RIBOSE-5P → Root_AMP + Root_PROTON + Root_PRPP in the cytosol. Root R PRPPSYN-RXN c, encoded by Root_GN7V-40519 or Root_GN7V-40545 or Root_GN7V-41199 or Root_GN7V-42011 or Root_GN7V-49448 or Root_GN7V-52088 or Root_GN7V-56598 or Root_GN7V-61153.
- 0.25 Root_ATP → 0.25 Root_ADP + 0.25 Root_PROTON + 1.25 Root_Pi in the cytosol. Root R Pi tx, no gene assigned.
- 0.25 Root_ATP → 0.25 Root_ADP + 0.25 Root_PROTON + 0.25 Root_Pi + Root_SULFATE in the cytosol. Root R SO4 tx, no gene assigned.
- Root_ATP + Root_TYR-tRNAs + Root_TYR → Root_AMP + Root_Charged-TYR-tRNAs + Root_PPI in the cytosol. Root R TYROSINE--TRNA-LIGASE-RXN c, encoded by Root_GN7V-44563 or Root_GN7V-48437 or Root_GN7V-52011 or Root_GN7V-53270 or Root_GN7V-58980.
- 2 Nodule_Cytochromes-C-Oxidized + 2 Nodule_MNXM1 + Nodule_Ubiquinols → 2 Nodule_MNXM746 + 4 Nodule_Pumped-PROTON + Nodule_Ubiquinones in the mitochondrion. Nodule R 1.10.2.2-RXN m, encoded by Nodule_GN7V-65609.
- 8 Nodule_MNXM1 + Nodule_MNXM4 + 4 Nodule_MNXM746 → 4 Nodule_Cytochromes-C-Oxidized + 2 Nodule_MNXM2 + 4 Nodule_Pumped-PROTON in the mitochondrion. Nodule R CYTOCHROME-C-OXIDASE-RXN m, encoded by Nodule_GN7V-61741.
- Nodule_MNXM131 ⇌ Nodule_CIS-ACONITATE + Nodule_MNXM2 in the mitochondrion. Nodule R ACONITATEDEHYDR-RXN m, encoded by Nodule_GN7V-55513 or Nodule_GN7V-60027.
- Nodule_CIS-ACONITATE + Nodule_MNXM2 → Nodule_THREO-DS-ISO-CITRATE in the mitochondrion. Nodule R ACONITATEHYDR-RXN m, encoded by Nodule_GN7V-60027 or Nodule_GN7V-55513.
- Nodule_NAD + Nodule_THREO-DS-ISO-CITRATE → Nodule_2-KETOGLUTARATE + Nodule_MNXM13 + Nodule_NADH in the mitochondrion. Nodule R ISOCITRATE-DEHYDROGENASE-NAD+-RXN m, encoded by Nodule_GN7V-59720.
- Nodule_MNXM1 + Nodule_MNXM60 ⇌ Nodule_MNXM13 + Nodule_MNXM2 in the mitochondrion. Nodule R RXN0-5224 m, no gene assigned.
- Nodule_ACETYL-COA + Nodule_MNXM2 + Nodule_OXALACETIC_ACID → Nodule_CO-A + Nodule_MNXM131 + Nodule_MNXM1 in the mitochondrion. Nodule R CITSYN-RXN m, encoded by Nodule_GN7V-42225.
- Nodule_CO-A + Nodule_MALONATE-S-ALD + Nodule_MNXM2 + Nodule_NAD → Nodule_ACETYL-COA + Nodule_MNXM1 + Nodule_MNXM60 + Nodule_NADH in the mitochondrion. Nodule R MALONATE-S-ALD-DH m, no gene assigned.
- Nodule_MNXM98 + Nodule_NAD ⇌ Nodule_MNXM1 + Nodule_NADH + Nodule_OXALACETIC_ACID in the mitochondrion. Nodule R MALATE-DEH-RXN m, encoded by Nodule_GN7V-55246 or Nodule_GN7V-41749 or Nodule_GN7V-41749 or Nodule_GN7V-55246.
- 5 Nodule_MNXM1 + Nodule_NADH + Nodule_Ubiquinones → Nodule_NAD + 4 Nodule_Pumped-PROTON + Nodule_Ubiquinols in the mitochondrion. Nodule R NADH-DEHYDROG-A-RXN m, encoded by Nodule_GN7V-61469 or Nodule_GN7V-51373.
- Nodule_3-HYDROXY-PROPIONATE + Nodule_NAD → Nodule_MALONATE-S-ALD + Nodule_MNXM1 + Nodule_NADH in the mitochondrion. Nodule R 3-HYDROXYPROPIONATE-DEHYDROGENASE-RXN m, no gene assigned.
- 3 Nodule_ADP + 3 Nodule_MNXM9 + 10 Nodule_Pumped-PROTON → 3 Nodule_ATP + 7 Nodule_MNXM1 + 3 Nodule_MNXM2 in the mitochondrion. Nodule R Mitochondrial ATP Synthase m, no gene assigned.
- Nodule_ATP + Nodule_MNXM15 + Nodule_MNXM89557 → Nodule_ADP + Nodule_MNXM1 + Nodule_MNXM37 + Nodule_MNXM9 in the mitochondrion. Nodule R GLUTAMINESYN-RXN m, encoded by Nodule_GN7V-61211.
- Nodule_MNXM2 + Nodule_MNXM93 → Nodule_MNXM98 in the mitochondrion. Nodule R FUMHYDR-RXN m, encoded by Nodule_GN7V-60779.
- Nodule_ACRYLYL-COA + Nodule_MNXM2 → Nodule_3-HYDROXY-PROPIONYL-COA in the mitochondrion. Nodule R RXN-6383 m, no gene assigned.
- Nodule_3-HYDROXY-PROPIONYL-COA + Nodule_MNXM2 → Nodule_3-HYDROXY-PROPIONATE + Nodule_CO-A + Nodule_MNXM1 in the mitochondrion. Nodule R RXN-6384 m, no gene assigned.
- Nodule_MNXM25 + Nodule_Ubiquinones → Nodule_MNXM93 + Nodule_Ubiquinols in the mitochondrion. Nodule R SUCCINATE-DEHYDROGENASE-UBIQUINONE-RXN m, encoded by Nodule_GN7V-41904.
- Nodule_5-HYDROXYISOURATE + Nodule_MNXM2 → Nodule_CPD-5821 + Nodule_MNXM1 in the compartment x. Nodule R 3.5.2.17-RXN x, encoded by Nodule_GN7V-51170.
- Nodule_MNXM4 + Nodule_PROPIONYL-COA → Nodule_ACRYLYL-COA + Nodule_MNXM22 in the compartment x. Nodule R Acyl-CoA-oxidase x, no gene assigned.
- 2 Nodule_MNXM22 → 2 Nodule_MNXM2 + Nodule_MNXM4 in the compartment x. Nodule R CATAL-RXN x, encoded by Nodule_GN7V-53454.
- Nodule_MNXM2 + Nodule_MNXM4 + Nodule_URATE → Nodule_5-HYDROXYISOURATE + Nodule_MNXM22 in the compartment x. Nodule R URATE-OXIDASE-RXN x, encoded by Nodule_GN7V-52222.
- 0.25 Leave_ATP + Root_2-PG + 0.25 Root_ATP → Leave_2-PG + 0.25 Leave_ADP + 0.25 Leave_PROTON + 0.25 Leave_Pi + 0.25 Root_ADP + 0.25 Root_PROTON + 0.25 Root_Pi in the cytosol. TRS_2-PG, no gene assigned.
- 0.25 Root_ATP → 0.25 Root_ADP + 1.25 Root_PROTON + 0.25 Root_Pi in the cytosol. Root R PROTON tx, no gene assigned.